A KEGG organism pathway
Organism: Phoenix dactylifera (date palm) (Eukaryotes > Plants > Monocots > Palm family)
Genes are placed on KEGG's reference pathway by orthology. The organism may not use every step.

Reaction sequence 1
(1) D-Fructose 6-phosphate => D-Glucosamine 6-phosphate. L-Glutamine + D-Fructose 6-phosphate <=> L-Glutamate + D-Glucosamine 6-phosphate (R00768, EC 2.6.1.16). Catalysed by glutamine---fructose-6-phosphate transaminase (isomerizing): 103705007, 103709035.
(2) D-Glucosamine 6-phosphate => N-Acetyl-D-glucosamine 6-phosphate. Acetyl-CoA + D-Glucosamine 6-phosphate <=> CoA + N-Acetyl-D-glucosamine 6-phosphate (R02058, EC 2.3.1.4). Catalysed by glucosamine-phosphate N-acetyltransferase: 103711383, 103724074, 120105222.
(3) N-Acetyl-D-glucosamine 6-phosphate <=> N-Acetyl-alpha-D-glucosamine 1-phosphate (R08193, EC 5.4.2.3). Catalysed by phosphoacetylglucosamine mutase: DRT101 (103706490).
(4) N-Acetyl-alpha-D-glucosamine 1-phosphate => UDP-N-acetyl-alpha-D-glucosamine. UTP + N-Acetyl-alpha-D-glucosamine 1-phosphate <=> Diphosphate + UDP-N-acetyl-alpha-D-glucosamine (R00416, EC 2.7.7.23). Catalysed by UDP-N-acetylglucosamine/UDP-N-acetylgalactosamine diphosphorylase: 103714970, 103721250.

Reaction sequence 2
(1) alpha-D-Glucose => alpha-D-Glucose 6-phosphate. ATP + alpha-D-Glucose <=> ADP + alpha-D-Glucose 6-phosphate (R01786, EC 2.7.1.1). Catalysed by hexokinase: 103695457, 103698392, 103705431, 103706762, 103711471, 103714679, HXK3 (103719916).
(2) alpha-D-Glucose 6-phosphate => D-Glucose 1-phosphate. D-Glucose 1-phosphate <=> alpha-D-Glucose 6-phosphate (R00959, EC 5.4.2.2). Catalysed by phosphoglucomutase: 103695864, 103701107, PGM (103702794).
(3) D-Glucose 1-phosphate => UDP-glucose. UTP + D-Glucose 1-phosphate <=> Diphosphate + UDP-glucose (R00289, EC 2.7.7.64, 2.7.7.9). Catalysed by UTP--glucose-1-phosphate uridylyltransferase: UGP2 (103717980); UDP-sugar pyrophosphorylase: USP (103713110).

Reaction sequence 3
(1) UDP-glucose => UDP-glucuronate. UDP-glucose + H2O + 2 NAD+ <=> UDP-glucuronate + 2 NADH + 2 H+ (R00286, EC 1.1.1.22). Catalysed by UDPglucose 6-dehydrogenase: 103695952, 103704461, 103709251, 103718180.
(2) UDP-glucuronate => UDP-D-xylose. UDP-glucuronate <=> UDP-D-xylose + CO2 (R01384, EC 4.1.1.35). Catalysed by UDP-glucuronate decarboxylase: 103696667, 103702811, 103703440, 103703616, 103706625, 103707234, 103716974, 103723020, 103723204, 120106973, 120110207; UDP-apiose/xylose synthase: 103697928, 103698058, 103698152.
(3) UDP-D-xylose <=> UDP-L-arabinose. UDP-L-arabinose <=> UDP-D-xylose (R01473, EC 5.1.3.5). Catalysed by UDP-arabinose 4-epimerase: MUR4 (103695505), 103709821, 103720550, 120112767.

Reaction sequence 4
(1) UDP-glucose => UDP-4-dehydro-6-deoxy-D-glucose. UDP-glucose <=> UDP-4-dehydro-6-deoxy-D-glucose + H2O (R00293, EC 4.2.1.76). Catalysed by UDP-glucose 4,6-dehydratase: 103708634, 103708944, 120107327.
(2) UDP-4-dehydro-6-deoxy-D-glucose <=> UDP-4-keto-rhamnose (R08704, EC 1.1.1.-, 5.1.3.-). Catalysed by 3,5-epimerase/4-reductase: 103696614, 103696615.
(3) UDP-4-keto-rhamnose => UDP-L-rhamnose. UDP-4-keto-rhamnose + NADPH + H+ <=> UDP-L-rhamnose + NADP+ (R08705, EC 1.1.1.-). Catalysed by 3,5-epimerase/4-reductase: 103696614, 103696615.

Reaction sequence 5
(1) myo-Inositol => D-Glucuronate. myo-Inositol + Oxygen <=> D-Glucuronate + H2O (R01184, EC 1.13.99.1). Catalysed by inositol oxygenase: 103713452, 103718566, 120107551, 120112536.
(2) D-Glucuronate => D-Glucuronate 1-phosphate. ATP + D-Glucuronate <=> ADP + D-Glucuronate 1-phosphate (R01476, EC 2.7.1.43). Catalysed by glucuronokinase: 103696387, 103702825.
(3) D-Glucuronate 1-phosphate => UDP-glucuronate. UTP + D-Glucuronate 1-phosphate <=> Diphosphate + UDP-glucuronate (R01381, EC 2.7.7.64). Catalysed by UDP-sugar pyrophosphorylase: USP.

Reaction sequence 6
(1) D-Mannose => D-Mannose 6-phosphate. ATP + D-Mannose <=> ADP + D-Mannose 6-phosphate (R01326, EC 2.7.1.1). Catalysed by hexokinase: 103695457, 103698392, 103705431, 103706762, 103711471, 103714679, HXK3.
(2) D-Mannose 6-phosphate <=> D-Mannose 1-phosphate (R01818, EC 5.4.2.8). Catalysed by phosphomannomutase: PMM (103719400).
(3) D-Mannose 1-phosphate => GDP-mannose. GTP + D-Mannose 1-phosphate <=> Diphosphate + GDP-mannose (R00885, EC 2.7.7.13). Catalysed by mannose-1-phosphate guanylyltransferase: CYT1 (103697513), 103704127, 103705255, 103714035, 103715691, 103716763, 103723686, 120112737.

Reaction sequence 7
(1) L-Arabinose => beta-L-Arabinose 1-phosphate. ATP + L-Arabinose <=> ADP + beta-L-Arabinose 1-phosphate (R01754, EC 2.7.1.46). Catalysed by L-arabinokinase: 103713125, 103715542.
(2) beta-L-Arabinose 1-phosphate => UDP-L-arabinose. UTP + beta-L-Arabinose 1-phosphate <=> Diphosphate + UDP-L-arabinose (R03077, EC 2.7.7.64). Catalysed by UDP-sugar pyrophosphorylase: USP.

Reaction sequence 8
(1) GDP-mannose => GDP-4-dehydro-6-deoxy-D-mannose. GDP-mannose <=> GDP-4-dehydro-6-deoxy-D-mannose + H2O (R00888, EC 4.2.1.47). Catalysed by GDPmannose 4,6-dehydratase: 103700075, 103716331, 120105734.
(2) GDP-4-dehydro-6-deoxy-D-mannose => GDP-L-fucose. GDP-L-fucose + NADP+ <=> GDP-4-dehydro-6-deoxy-D-mannose + NADPH + H+ (R05692, EC 1.1.1.271). Catalysed by GDP-L-fucose synthase: 103707252, 103709802.

Reaction sequence 9
(1) L-Fucose => L-Fucose 1-phosphate. ATP + L-Fucose <=> ADP + L-Fucose 1-phosphate (R03161, EC 2.7.1.52). Catalysed by fucokinase / fucose-1-phosphate guanylyltransferase: FKGP (103719462).
(2) L-Fucose 1-phosphate => GDP-L-fucose. GTP + L-Fucose 1-phosphate <=> Diphosphate + GDP-L-fucose (R01951, EC 2.7.7.30). Catalysed by fucokinase / fucose-1-phosphate guanylyltransferase: FKGP.

Reaction sequence 10 (genes listed for only part of it)
(1) D-Ribulose 5-phosphate => D-Arabinose 5-phosphate. D-Arabinose 5-phosphate <=> D-Ribulose 5-phosphate (R01530, EC 5.3.1.13). Catalysed by arabinose-5-phosphate isomerase: 103700297, 103716093, 103718817.
(2) D-Arabinose 5-phosphate => 3-Deoxy-D-manno-octulosonate 8-phosphate. 3-Deoxy-D-manno-octulosonate 8-phosphate + Orthophosphate <=> Phosphoenolpyruvate + D-Arabinose 5-phosphate + H2O (R03254, EC 2.5.1.55). Catalysed by 2-dehydro-3-deoxyphosphooctonate aldolase (KDO 8-P synthase): 103701596.
(3) 3-Deoxy-D-manno-octulosonate 8-phosphate => 3-Deoxy-D-manno-octulosonate. Reaction R03350. No gene is listed for this step.
(4) 3-Deoxy-D-manno-octulosonate => CMP-3-deoxy-D-manno-octulosonate. CTP + 3-Deoxy-D-manno-octulosonate <=> Diphosphate + CMP-3-deoxy-D-manno-octulosonate (R03351, EC 2.7.7.38). Catalysed by 3-deoxy-manno-octulosonate cytidylyltransferase (CMP-KDO synthetase): 103720845, 103721698.

Further reactions
- D-Fructose 6-phosphate <=> D-Mannose 6-phosphate. D-Mannose 6-phosphate <=> D-Fructose 6-phosphate (R00772, EC 5.3.1.8). Catalysed by mannose-6-phosphate isomerase: 103712885, 103719562.
- N-Acetyl-alpha-D-galactosamine 1-phosphate => UDP-N-acetyl-D-galactosamine. UTP + N-Acetyl-alpha-D-galactosamine 1-phosphate <=> Diphosphate + UDP-N-acetyl-D-galactosamine (R10183, EC 2.7.7.83). Catalysed by UDP-N-acetylglucosamine/UDP-N-acetylgalactosamine diphosphorylase: 103714970, 103721250.
- alpha-D-Galactose 1-phosphate => UDP-alpha-D-galactose. UDP-glucose + alpha-D-Galactose 1-phosphate <=> D-Glucose 1-phosphate + UDP-alpha-D-galactose (R00955, EC 2.7.7.12). Catalysed by UDPglucose--hexose-1-phosphate uridylyltransferase: 103723042.
- UDP-glucuronate <=> UDP-D-galacturonate (R01385, EC 5.1.3.6). Catalysed by UDP-glucuronate 4-epimerase: 103700226, 103701187, 103709399, GAE1 (103710462), 103710561, 103710614, 120109412, 120110904.
- UDP-glucose <=> UDP-alpha-D-galactose (R00291, EC 5.1.3.2). Catalysed by UDP-glucose 4-epimerase: 103709523, 103714167, 103714197, 103716713.
- D-Glucose 1-phosphate => ADP-glucose. ATP + D-Glucose 1-phosphate <=> Diphosphate + ADP-glucose (R00948, EC 2.7.7.27). Catalysed by glucose-1-phosphate adenylyltransferase: 103696273, 103702362, APS2 (103706122), ADG1 (103710666), 103714474, 103714983.
- GDP-mannose <=> GDP-L-galactose (R00889, EC 5.1.3.18). Catalysed by GDP-D-mannose 3', 5'-epimerase: 103695731, 103716162, 103718012.
- GDP-mannose <=> GDP-L-gulose (R07672, EC 5.1.3.18). Catalysed by GDP-D-mannose 3', 5'-epimerase: 103695731, 103716162, 103718012.
- alpha-D-Glucose 6-phosphate <=> D-Fructose 6-phosphate (R13199, EC 5.3.1.9). Catalysed by glucose-6-phosphate isomerase: 103702710, PGI1 (103722295).
- UDP-glucose => UDP-6-sulfoquinovose. UDP-glucose + Sulfite <=> UDP-6-sulfoquinovose + H2O (R05775, EC 3.13.1.1). Catalysed by UDP-sulfoquinovose synthase: SQD1 (103718107).
- UDP-glucuronate => UDP-apiose. UDP-glucuronate <=> UDP-apiose + CO2 (R01386). Catalysed by UDP-apiose/xylose synthase: 103697928, 103698058, 103698152.
- UDP-L-arabinose <=> UDP-L-arabinofuranose (R09009, EC 5.4.99.30). Catalysed by reversibly glycosylated polypeptide / UDP-arabinopyranose mutase: 103696104, 103704288, 103704494, 103715197, 103722878.
- D-Fructose => D-Fructose 6-phosphate. ATP + D-Fructose <=> ADP + D-Fructose 6-phosphate (R00760, EC 2.7.1.1, 2.7.1.4). Catalysed by hexokinase: 103695457, 103698392, 103705431, 103706762, 103711471, 103714679, HXK3; fructokinase: 103697084, 103706024, 103706096, 103707762, 103708606, 103714607, 103719929.
- D-Glucosamine => D-Glucosamine 6-phosphate. ATP + D-Glucosamine <=> ADP + D-Glucosamine 6-phosphate (R01961, EC 2.7.1.1). Catalysed by hexokinase: 103695457, 103698392, 103705431, 103706762, 103711471, 103714679, HXK3.
- D-Galacturonate => 1-Phospho-alpha-D-galacturonate. ATP + D-Galacturonate <=> ADP + 1-Phospho-alpha-D-galacturonate (R01980, EC 2.7.1.44). Catalysed by galacturonokinase: GALAK (103701457).
- N-Acetyl-D-galactosamine => N-Acetyl-alpha-D-galactosamine 1-phosphate. N-Acetyl-D-galactosamine + ATP <=> N-Acetyl-alpha-D-galactosamine 1-phosphate + ADP (R08967, EC 2.7.1.157). Catalysed by N-acetylgalactosamine kinase: 103712675, 103721022.

The pathway described above: Biosynthesis of nucleotide sugars - Phoenix dactylifera (date palm)
KEGG pathway pda01250
Class: Pathway map

Modules complete in this genome
- UDP-Glc biosynthesis, Glc => UDP-Glc (M00549)
- UDP-GlcNAc biosynthesis, eukaryotes, Fru-6P => UDP-GlcNAc (M00892)
- UDP-L-Ara biosynthesis, L-Ala => UDP-L-Ala (M00998)
- GDP-L-Fuc biosynthesis, GDP-Man => GDP-L-Fuc (M01016)
- UDP-Xyl/L-Ara biosynthesis, UDP-Glc => UDP-Xyl => UDP-L-Ala (M00997)
- UDP-GlcA/GalA biosynthesis, UDP-Glc => UDP-GlcA => UDP-GalA (M00999)
- UDP-L-Rha biosynthesis, UDP-Glc => UDP-L-Rha (M01021)
- UDP-GlcA biosynthesis, myo-inositol => GlcA => UDP-GlcA (M00994)
- UDP-GlcNAc biosynthesis, GlcNAc => UDP-GlcNAc (M01003)
- GDP-Man biosynthesis, Man => GDP-Man (M01015)
- GDP-L-Fuc biosynthesis, L-Fuc => GDP-L-Fuc (M01001)
- GDP-Man biosynthesis, Fru-6P => GDP-Man (M01000)
